One subsystem of filtered-Reactions.tbl (DriesClose/Validation-PaRMMoSaHN), a genome-scale metabolic model of an organism or community that the file does not name: 4 reactions and 1 gene.

reaction | equation | compartment | EC | gene rule | PMID
rxn03391 | S-Adenosyl-L-methionine + 2-Hexaprenyl-6-methoxy-1,4-benzoquinone → H+ + S-Adenosyl-homocysteine + 2-Hexaprenyl-3-methyl-6-methoxy-1,4-benzoquinone | cytosol | 2.1.1.201 | MAHDIM_09405 | -
rxn03397_c0 | S-Adenosyl-L-methionine + 2-Octaprenyl-6-methoxy-1,4-benzoquinone → H+ + S-Adenosyl-homocysteine + 2-Octaprenyl-3-methyl-6-methoxy-1,4-benzoquinone | cytosol | 2.1.1.201 | MAHDIM_09405 | -
2-Octaprenyl-6-methoxy-benzoquinol methylase | S-Adenosyl-L-methionine + 2-Octaprenyl-6-methoxy-1,4-benzoquinol → H+ + S-Adenosyl-homocysteine + 2-Octaprenyl3-methyl-6-methoxy- 1,4-benzoquinol | cytosol | 2.1.1.201 | MAHDIM_09405 | -
R08774 | S-Adenosyl-L-methionine + 2-Polyprenyl-6-methoxy-1,4-benzoquinone → H+ + S-Adenosyl-homocysteine + 2-Polyprenyl-3-methyl-6-methoxy-1,4-benzoquinone | cytosol | 2.1.1.201 | MAHDIM_09405 | -

Subsystem: ubiquinol-8 biosynthesis (prokaryotic)